One subsystem of AGORA2 Bifidobacterium longum infantis ATCC 15697, a genome-scale metabolic model of Bifidobacterium longum infantis ATCC 15697, version 2.01: 9 reactions and 7 genes.

1. acyl-carrier protein synthase, EC 2.7.8.7
   apoprotein + Coenzyme A => acyl carrier protein + proton + adenosine 3,5-bismonophosphate(4-)  (cytosol)

2. 2 dehydropantoate 2 reductase, EC 1.1.1.169
   2-Dehydropantoate + proton + Nicotinamide adenine dinucleotide phosphate - reduced <=> Nicotinamide adenine dinucleotide phosphate + (R)-Pantoate  (cytosol)
   Genes: 391904.5.peg.133 and 391904.5.peg.138

3. Pantothenate Kinase, EC 2.7.1.33
   ATP + (R)-Pantothenate => D-4-Phosphopantothenate + ADP + proton  (cytosol)
   Genes: 391904.8.2095_9.peg

4. Phosphopantothenate-Cysteine Ligase, EC 6.3.2.-, 6.3.2.5
   D-4-Phosphopantothenate + ATP + L-cysteine => N-((R)-4-Phosphopantothenoyl)-L-cysteine + AMP + proton + Diphosphate  (cytosol)
   Genes: 391904.5.peg.2027

5. Phosphopantothenoylcysteine Decarboxylase, EC 4.1.1.36
   N-((R)-4-Phosphopantothenoyl)-L-cysteine + proton => Carbon dioxide + Pantetheine 4-phosphate  (cytosol)
   Genes: 391904.8.2094.peg

6. Phosphopantetheine Adenylyltransferase (Ec 2.7.7.3)
   ATP + proton + Pantetheine 4-phosphate => Dephospho-CoA + Diphosphate  (cytosol)
   Genes: 391904.8.416_15.peg

7. Dephospho Coenzyme A Kinase, EC 2.7.1.24
   ATP + Dephospho-CoA => ADP + Coenzyme A + proton  (cytosol)
   Genes: 391904.8.1818_12.peg

8. ATP:Pantothenate 4-Phosphotransferase, EC 2.7.1.33
   ATP + pantetheine <=> ADP + proton + Pantetheine 4-phosphate  (cytosol)
   Genes: 391904.8.2095_9.peg

9. (R)-4-Phosphopantothenate:L-Cysteine Ligase Ec:6.3.2.5
   D-4-Phosphopantothenate + CTP + L-cysteine => N-((R)-4-Phosphopantothenoyl)-L-cysteine + CMP + proton + Diphosphate  (cytosol)
   Genes: 391904.8.2094.peg

Subsystem: CoA synthesis